# Cationic antimicrobial peptide (CAMP) resistance - Aggregatibacter aphrophilus NJ8700
KEGG pathway aap01503
Organism: Aggregatibacter aphrophilus NJ8700 (Prokaryotes > Bacteria > other Gammaproteobacteria > Aggregatibacter)
The steps and any description are KEGG's general ones. This genome's genes are matched to them by orthology.
Class: Human Diseases > Drug resistance: antimicrobial

[Interactions and regulation (reference wiring, genes placed by orthology)]
- NT05HA_1798 [cpxA] activates NT05HA_1797 [cpxR].
- NT05HA_1797 [cpxR] induces expression of NT05HA_0610 [amiABC] and NT05HA_1178 [dsbA]/NT05HA_1879 [dsbA].
- NT05HA_0594 [sapD] binds NT05HA_0596 [sapB].
- NT05HA_0593 [sapF] binds NT05HA_0595 [sapC].
- NT05HA_2263 [acrA] binds NT05HA_2264 [acrB].
- NT05HA_1549 [lpxA] activates KDO2-lipid A.

[Genes]
- NT05HA_0596: peptide transport system permease protein SapB [K19227]
- NT05HA_0595: dipeptide transport system permease protein DppC [K19228]
- NT05HA_0594: peptide transport system ATP-binding protein SapD [K19229]
- NT05HA_0593: peptide transport system ATP-binding protein SapF [K19230]
- NT05HA_1798: sensor protein CpxA [K07640; EC 2.7.13.3]
- NT05HA_1797: CpxR [K07662]
- NT05HA_0610: N-acetylmuramoyl-L-alanine amidase [K01448; EC 3.5.1.28]
- NT05HA_1178: thiol-disulfide interchange protein [K03673; EC 1.8.4.15]
- NT05HA_1879: thiol:disulfide interchange protein DsbA [K03673; EC 1.8.4.15]
- NT05HA_2263: AcrA protein [K03585]
- NT05HA_2264: acriflavine resistance protein [K18138]
- NT05HA_1549: acyl-[acyl-carrier-protein]-UDP-N-acetylglucosamine O-acyltransferase [K00677; EC 2.3.1.129]
